Tetrahydrobiopterin metabolism in an organism or community that the file does not name
Subsystem of Aliivibrio_sp_A26_bc70_testmultiplegenomes (TheMEMOLab/SalmonMicrobialGenomeAtlas_SMGA), a genome-scale metabolic model of an organism or community that the file does not name. It holds 3 reactions and 3 genes.

1. 6, 7-Dihydropteridine Reductase (DHPR), EC 1.5.1.34
   6,7-dihydrobiopterin + H+ + NADH => NAD+ + 5,6,7,8-tetrahydrobiopterin  (cytosol)
   Genes: Aliivibrio_sp._A26_bc70__testmultiplegenomes.RAST.CDS.3291 or Aliivibrio_sp._A26_bc70__testmultiplegenomes.RAST.CDS.4087

2. GTP Cyclohydrolase I (GTPCI), EC 3.5.4.16
   GTP + H2O => 7,8-dihydroneopterin 3-triphosphate(4-) + Formate + H+  (cytosol)
   Genes: Aliivibrio_sp._A26_bc70__testmultiplegenomes.RAST.CDS.1095

3. NADPH:6, 7-Dihydropteridine Oxidoreductase Ec:1.5.1.34 (r0398)
   6,7-dihydrobiopterin + H+ + NADPH => NADP+ + 5,6,7,8-tetrahydrobiopterin  (cytosol)
   Genes: Aliivibrio_sp._A26_bc70__testmultiplegenomes.RAST.CDS.3291 or Aliivibrio_sp._A26_bc70__testmultiplegenomes.RAST.CDS.4087

Genes: Aliivibrio_sp._A26_bc70__testmultiplegenomes.RAST.CDS.3291, Aliivibrio_sp._A26_bc70__testmultiplegenomes.RAST.CDS.4087, Aliivibrio_sp._A26_bc70__testmultiplegenomes.RAST.CDS.1095